Biosynthesis of secondary metabolites - Cobetia sp. AM6 (part 2 of 3)
KEGG pathway cobe01110
Organism: Cobetia sp. AM6 (Prokaryotes > Bacteria > other Gammaproteobacteria > Cobetia)
Genes are placed on KEGG's reference pathway by orthology. The organism may not use every step.

Lysine biosynthesis, DAP aminotransferase pathway, aspartate => lysine (module M00527, partly present):
3) L-Aspartate 4-semialdehyde <=> (2S,4S)-4-Hydroxy-2,3,4,5-tetrahydrodipicolinate. L-Aspartate 4-semialdehyde + Pyruvate <=> (2S,4S)-4-Hydroxy-2,3,4,5-tetrahydrodipicolinate + H2O (R10147, EC 4.3.3.7). Catalysed by 4-hydroxy-tetrahydrodipicolinate synthase: dapA_2 (CLAM6_30080).
4) (2S,4S)-4-Hydroxy-2,3,4,5-tetrahydrodipicolinate <=> 2,3,4,5-Tetrahydrodipicolinate. 2,3,4,5-Tetrahydrodipicolinate + NAD+ + H2O <=> (2S,4S)-4-Hydroxy-2,3,4,5-tetrahydrodipicolinate + NADH + H+ (R04198, EC 1.17.1.8). Catalysed by 4-hydroxy-tetrahydrodipicolinate reductase: dapB (CLAM6_01600). Alternatively: 2,3,4,5-Tetrahydrodipicolinate + NADP+ + H2O <=> (2S,4S)-4-Hydroxy-2,3,4,5-tetrahydrodipicolinate + NADPH + H+ (R04199, EC 1.17.1.8). Catalysed by 4-hydroxy-tetrahydrodipicolinate reductase: dapB.
5) 2,3,4,5-Tetrahydrodipicolinate <=> LL-2,6-Diaminoheptanedioate. Reaction R07613. No gene is listed for this step.
6) LL-2,6-Diaminoheptanedioate <=> meso-2,6-Diaminoheptanedioate (R02735, EC 5.1.1.7). Catalysed by diaminopimelate epimerase: dapF (CLAM6_01360).
7) meso-2,6-Diaminoheptanedioate <=> L-Lysine. meso-2,6-Diaminoheptanedioate <=> L-Lysine + CO2 (R00451, EC 4.1.1.20). Catalysed by diaminopimelate decarboxylase: lysA (CLAM6_01370).

Glyoxylate cycle (module M00012, partly present):
1) Acetyl-CoA + Oxaloacetate <=> Citrate. Citrate + CoA <=> Acetyl-CoA + H2O + Oxaloacetate (R00351, EC 2.3.3.1, 2.3.3.5). Catalysed by citrate synthase: gltA (CLAM6_05120); 2-methylcitrate synthase: CLAM6_05760.
2) Citrate <=> cis-Aconitate. Citrate <=> cis-Aconitate + H2O (R01325, EC 4.2.1.3). Catalysed by aconitate hydratase 2 / 2-methylisocitrate dehydratase: acnB (CLAM6_25070); aconitate hydratase A / 2-methylisocitrate dehydratase: acnA (CLAM6_31740).
3) cis-Aconitate <=> Isocitrate. Isocitrate <=> cis-Aconitate + H2O (R01900, EC 4.2.1.3). Catalysed by aconitate hydratase 2 / 2-methylisocitrate dehydratase: acnB; aconitate hydratase A / 2-methylisocitrate dehydratase: acnA.
4) Isocitrate <=> Glyoxylate. Isocitrate <=> Succinate + Glyoxylate (R00479, EC 4.1.3.1). Catalysed by isocitrate/methylisocitrate lyase: CLAM6_27870.
5) Acetyl-CoA + Glyoxylate <=> (S)-Malate. (S)-Malate + CoA <=> Acetyl-CoA + H2O + Glyoxylate (R00472, EC 2.3.3.9). Catalysed by malate synthase: glcB (CLAM6_01020).
6) (S)-Malate <=> Oxaloacetate. Reaction R00342. No gene is listed for this step.

Ornithine-ammonia cycle (module M00978, partly present):
1) Ammonia <=> L-Glutamine. ATP + L-Glutamate + Ammonia <=> ADP + Orthophosphate + L-Glutamine (R00253, EC 6.3.1.2). Catalysed by glutamine synthetase: CLAM6_06630, spuI (CLAM6_06660), CLAM6_14370, glnA (CLAM6_34060).
2) L-Glutamine <=> Carbamoyl phosphate. 2 ATP + L-Glutamine + HCO3- + H2O <=> 2 ADP + Orthophosphate + L-Glutamate + Carbamoyl phosphate (R00575, EC 6.3.5.5). Catalysed by carbamoyl-phosphate synthase large subunit: carB (CLAM6_01620); carbamoyl-phosphate synthase small subunit: carA (CLAM6_01610).
3) Carbamoyl phosphate <=> L-Citrulline. Carbamoyl phosphate + L-Ornithine <=> Orthophosphate + L-Citrulline (R01398, EC 2.1.3.3). Catalysed by ornithine carbamoyltransferase: argF (CLAM6_25760).
4) L-Citrulline <=> N-(L-Arginino)succinate. ATP + L-Citrulline + L-Aspartate <=> AMP + Diphosphate + N-(L-Arginino)succinate (R01954, EC 6.3.4.5). Catalysed by argininosuccinate synthase: argG (CLAM6_25730).
5) N-(L-Arginino)succinate <=> L-Arginine. N-(L-Arginino)succinate <=> Fumarate + L-Arginine (R01086, EC 4.3.2.1). Catalysed by argininosuccinate lyase: argH (CLAM6_01390).
6) L-Arginine <=> CO2 + Ammonia. Reaction R13308. No gene is listed for this step.

C10-C20 isoprenoid biosynthesis, bacteria (module M00364, partly present):
1) Dimethylallyl diphosphate + Isopentenyl diphosphate <=> Geranyl diphosphate. Dimethylallyl diphosphate + Isopentenyl diphosphate <=> Diphosphate + Geranyl diphosphate (R01658, EC 2.5.1.1). Catalysed by geranylgeranyl diphosphate synthase, type II: ispA (CLAM6_00470).
2) Geranyl diphosphate + Isopentenyl diphosphate <=> trans,trans-Farnesyl diphosphate. Geranyl diphosphate + Isopentenyl diphosphate <=> Diphosphate + trans,trans-Farnesyl diphosphate (R02003, EC 2.5.1.10). Catalysed by geranylgeranyl diphosphate synthase, type II: ispA.
3) trans,trans-Farnesyl diphosphate + Isopentenyl diphosphate <=> Geranylgeranyl diphosphate. trans,trans-Farnesyl diphosphate + Isopentenyl diphosphate <=> Diphosphate + Geranylgeranyl diphosphate (R02061, EC 2.5.1.29). Catalysed by geranylgeranyl diphosphate synthase, type II: ispA.

Tyrosine biosynthesis, chorismate => arogenate => tyrosine (module M00040, partly present):
1) Chorismate <=> Prephenate (R01715, EC 5.4.99.5). Catalysed by chorismate mutase / prephenate dehydratase: CLAM6_27280.
2) Prephenate <=> L-Arogenate. Reaction R01731. No gene is listed for this step.
3) L-Arogenate <=> L-Tyrosine. L-Arogenate + NAD+ <=> L-Tyrosine + CO2 + NADH + H+ (R00732, EC 1.3.1.43). Catalysed by cyclohexadieny/prephenate dehydrogenase / 3-phosphoshikimate 1-carboxyvinyltransferase: aroA.

Further reactions:
- 3-Oxo-OPC8-CoA <=> OPC6-CoA. OPC6-CoA + Acetyl-CoA <=> CoA + 3-Oxo-OPC8-CoA (R07891, EC 2.3.1.16). Catalysed by acetyl-CoA acyltransferase: fadA (CLAM6_06010).
- 3-Oxo-OPC6-CoA <=> OPC4-CoA. OPC4-CoA + Acetyl-CoA <=> CoA + 3-Oxo-OPC6-CoA (R07895, EC 2.3.1.16). Catalysed by acetyl-CoA acyltransferase: fadA.
- 3-Oxo-OPC4-CoA <=> (+)-7-Isojasmonic acid CoA. (+)-7-Isojasmonic acid CoA + Acetyl-CoA <=> CoA + 3-Oxo-OPC4-CoA (R07899, EC 2.3.1.16). Catalysed by acetyl-CoA acyltransferase: fadA.
- Acetyl-CoA <=> Acetoacetyl-CoA. 2 Acetyl-CoA <=> CoA + Acetoacetyl-CoA (R00238, EC 2.3.1.16, 2.3.1.9). Catalysed by acetyl-CoA C-acetyltransferase: phbA-1 (CLAM6_01790), CLAM6_05610; acetyl-CoA acyltransferase: fadA.
- trans-Anhydromevalonate 5-phosphate <=> Isopentenyl phosphate. trans-Anhydromevalonate 5-phosphate <=> Isopentenyl phosphate + CO2 (R12895, EC 4.1.1.126). Catalysed by flavin prenyltransferase: ubiX.
- 2-Phosphoglycolate <=> Glycolate. 2-Phosphoglycolate + H2O <=> Glycolate + Orthophosphate (R01334, EC 3.1.3.18). Catalysed by phosphoglycolate phosphatase: gph1 (CLAM6_06220), CLAM6_08850, virP (CLAM6_13870).
- Glycolate + Oxygen <=> Glyoxylate + Hydrogen peroxide (R00475, EC 1.1.3.15). Catalysed by glycolate dehydrogenase FAD-linked subunit: CLAM6_11580; glycolate dehydrogenase FAD-binding subunit: glcE (CLAM6_11570); glycolate dehydrogenase iron-sulfur subunit: CLAM6_11560.
- Hydrogen peroxide <=> Oxygen. 2 Hydrogen peroxide <=> Oxygen + 2 H2O (R00009, EC 1.11.1.6). Catalysed by catalase: katE (CLAM6_05420), katB (CLAM6_05430), CLAM6_20960.
- Glycine <=> L-Serine. 5,10-Methylenetetrahydrofolate + Glycine + H2O <=> Tetrahydrofolate + L-Serine (R00945, EC 2.1.2.1). Catalysed by glycine hydroxymethyltransferase: glyA (CLAM6_04570), glyA2 (CLAM6_26440).
- Hydroxypyruvate <=> D-Glycerate. D-Glycerate + NAD+ <=> Hydroxypyruvate + NADH + H+ (R01388, EC 1.1.1.29, 1.1.1.81). Catalysed by glycerate dehydrogenase: hprA (CLAM6_16810); glyoxylate/hydroxypyruvate reductase: ghrA (CLAM6_14950), CLAM6_28570.
- Hydroxypyruvate <=> D-Glycerate. D-Glycerate + NADP+ <=> Hydroxypyruvate + NADPH + H+ (R01392, EC 1.1.1.79, 1.1.1.81). Catalysed by glyoxylate/hydroxypyruvate reductase: ghrA, CLAM6_28570.
- Glycine <=> Ammonia. Glycine + Tetrahydrofolate + NAD+ <=> 5,10-Methylenetetrahydrofolate + Ammonia + CO2 + NADH + H+ (R01221, EC 1.4.1.27). Catalysed by glycine cleavage system P protein (glycine dehydrogenase): gcvP (CLAM6_11790); dihydrolipoyl dehydrogenase: lpdG (CLAM6_05190), CLAM6_11630; glycine cleavage system T protein (aminomethyltransferase): gcvT (CLAM6_11820); glycine cleavage system H protein: gcvH2 (CLAM6_11800).
- Demethylmenaquinol <=> Menaquinol. Demethylmenaquinol + S-Adenosyl-L-methionine <=> Menaquinol + S-Adenosyl-L-homocysteine (R09736, EC 2.1.1.163). Catalysed by demethylmenaquinone methyltransferase / 2-methoxy-6-polyprenyl-1,4-benzoquinol methylase: ubiE.
- D-Mannose 6-phosphate <=> D-Mannose 1-phosphate (R01818, EC 5.4.2.8). Catalysed by phosphomannomutase / phosphoglucomutase: algC (CLAM6_31890).
- D-Mannose 1-phosphate <=> GDP-mannose. GTP + D-Mannose 1-phosphate <=> Diphosphate + GDP-mannose (R00885, EC 2.7.7.13). Catalysed by mannose-1-phosphate guanylyltransferase: cpsB (CLAM6_21710).
- Anthraniloyl-CoA <=> 2-Methylquinolin-4-ol. Anthraniloyl-CoA + 2 Malonyl-CoA <=> 2-Methylquinolin-4-ol + 3 CO2 + 3 CoA (R12049, EC 2.3.1.-). Catalysed by acyl carrier protein: acpP1 (CLAM6_08930), CLAM6_27380, acpP (CLAM6_27390).
- Indoleglycerol phosphate <=> Indole. Indoleglycerol phosphate <=> Indole + D-Glyceraldehyde 3-phosphate (R02340, EC 4.2.1.20). Catalysed by tryptophan synthase alpha chain: trpA; tryptophan synthase beta chain: trpB.
- L-Methionine <=> S-Adenosyl-L-methionine. Orthophosphate + Diphosphate + S-Adenosyl-L-methionine <=> ATP + L-Methionine + H2O (R00177, EC 2.5.1.6). Catalysed by S-adenosylmethionine synthetase: metK (CLAM6_33920).
- Prephenate <=> Phenylpyruvate. Prephenate <=> Phenylpyruvate + H2O + CO2 (R01373, EC 4.2.1.51, 4.2.1.91). Catalysed by cyclohexadienyl dehydratase: pheC (CLAM6_10030); chorismate mutase / prephenate dehydratase: CLAM6_27280.
- Phenylpyruvate <=> L-Phenylalanine. L-Phenylalanine + 2-Oxoglutarate <=> Phenylpyruvate + L-Glutamate (R00694, EC 2.6.1.1, 2.6.1.9). Catalysed by aspartate aminotransferase: phhC (CLAM6_24760); histidinol-phosphate aminotransferase: CLAM6_00990, hisC, CLAM6_13720.
- L-Arogenate <=> L-Phenylalanine. L-Arogenate <=> L-Phenylalanine + H2O + CO2 (R00691, EC 4.2.1.51, 4.2.1.91). Catalysed by cyclohexadienyl dehydratase: pheC; chorismate mutase / prephenate dehydratase: CLAM6_27280.
- L-Lysine <=> Cadaverine. L-Lysine <=> Cadaverine + CO2 (R00462, EC 4.1.1.18). Catalysed by lysine decarboxylase: CLAM6_04690.
- Cadaverine => N-Hydroxycadaverine. Cadaverine + FADH2 + Oxygen <=> N-Hydroxycadaverine + FAD + H2O (R13598, EC 1.14.13.-). Catalysed by putrescine/cadaverine/1,3-diaminopropane N-hydroxylase: alcA (CLAM6_04680).
- L-Glutamate + L-Cysteine => gamma-L-Glutamyl-L-cysteine. ATP + L-Glutamate + L-Cysteine <=> ADP + Orthophosphate + gamma-L-Glutamyl-L-cysteine (R00894, EC 6.3.2.2). Catalysed by glutamate---cysteine ligase: gshA (CLAM6_27160).
- trans,trans-Farnesyl diphosphate <=> di-trans,poly-cis-Undecaprenyl diphosphate. trans,trans-Farnesyl diphosphate + 8 Isopentenyl diphosphate <=> di-trans,poly-cis-Undecaprenyl diphosphate + 8 Diphosphate (R06447, EC 2.5.1.31). Catalysed by undecaprenyl diphosphate synthase: uppS (CLAM6_31570).
- trans,trans-Farnesyl diphosphate <=> all-trans-Octaprenyl diphosphate. trans,trans-Farnesyl diphosphate + 5 Isopentenyl diphosphate <=> all-trans-Octaprenyl diphosphate + 5 Diphosphate (R09248, EC 2.5.1.90). Catalysed by octaprenyl-diphosphate synthase: ispB (CLAM6_33010).
- Acyl-carrier protein + Malonyl-CoA <=> Malonyl-[acyl-carrier protein]. Malonyl-CoA + Acyl-carrier protein <=> CoA + Malonyl-[acyl-carrier protein] (R01626, EC 2.3.1.39). Catalysed by [acyl-carrier-protein] S-malonyltransferase: CLAM6_08910.
- Acetyl-CoA <=> Malonyl-CoA. ATP + Acetyl-CoA + HCO3- <=> ADP + Orthophosphate + Malonyl-CoA (R00742, EC 6.4.1.2). Catalysed by acetyl-CoA carboxylase, biotin carboxylase subunit: accC (CLAM6_08090); acetyl-CoA carboxylase carboxyl transferase subunit alpha: accA (CLAM6_31440); acetyl-CoA carboxylase carboxyl transferase subunit beta: accD (CLAM6_10180); acetyl-CoA carboxylase biotin carboxyl carrier protein: CLAM6_08100.
- Acetaldehyde <=> Acetate. Acetaldehyde + NAD+ + H2O <=> Acetate + NADH + H+ (R00710, EC 1.2.1.3). Catalysed by aldehyde dehydrogenase (NAD+): CLAM6_20610.
- Acetate <=> Acetyl-CoA. ATP + Acetate + CoA <=> AMP + Diphosphate + Acetyl-CoA (R00235, EC 6.2.1.1). Catalysed by acetyl-CoA synthetase: CLAM6_05630, acsA (CLAM6_29820).
- Propanoyl-CoA + Acetyl-CoA <=> 2-Methylacetoacetyl-CoA. Propanoyl-CoA + Acetyl-CoA <=> CoA + 2-Methylacetoacetyl-CoA (R00927, EC 2.3.1.16). Catalysed by acetyl-CoA acyltransferase: fadA.
- Acetaldehyde <=> Acetate. Acetaldehyde + NADP+ + H2O <=> Acetate + NADPH + H+ (R00711, EC 1.2.1.-). Catalysed by aldehyde dehydrogenase: exaC (CLAM6_04940).
- Malonyl-CoA <=> Dodecanoyl-[acyl-carrier protein]. Malonyl-CoA + Acetyl-CoA <=> Dodecanoyl-[acyl-carrier protein] (R11671). Catalysed by 3-oxoacyl-[acyl-carrier protein] reductase: CLAM6_08410, fabG (CLAM6_08920), CLAM6_20720, speA_2 (CLAM6_27190), CLAM6_27520; enoyl-[acyl-carrier protein] reductase I: CLAM6_20120; [acyl-carrier-protein] S-malonyltransferase: CLAM6_08910.
- L-Aspartate <=> Oxaloacetate. L-Aspartate + 2-Oxoglutarate <=> Oxaloacetate + L-Glutamate (R00355, EC 2.6.1.1). Catalysed by aspartate aminotransferase: phhC.
- Oxaloacetate <=> Phosphoenolpyruvate. ATP + Oxaloacetate <=> ADP + Phosphoenolpyruvate + CO2 (R00341, EC 4.1.1.49). Catalysed by phosphoenolpyruvate carboxykinase (ATP): pckA (CLAM6_26140).
- Pyruvate <=> Phosphoenolpyruvate. ATP + Pyruvate + H2O <=> AMP + Phosphoenolpyruvate + Orthophosphate (R00199, EC 2.7.9.2). Catalysed by pyruvate, water dikinase: CLAM6_25110.
- Pyruvate <=> Phosphoenolpyruvate. ATP + Pyruvate <=> ADP + Phosphoenolpyruvate (R00200, EC 2.7.1.40). Catalysed by pyruvate kinase: pykA (CLAM6_08450).
- Pyruvate <=> Acetyl-CoA. Pyruvate + CoA + NAD+ <=> Acetyl-CoA + CO2 + NADH + H+ (R00209, EC 1.2.1.104). Catalysed by pyruvate dehydrogenase E1 component: aceE (CLAM6_29940); dihydrolipoyl dehydrogenase: lpdG, CLAM6_11630; pyruvate dehydrogenase E2 component (dihydrolipoyllysine-residue acetyltransferase): aceF (CLAM6_29930).
- 4-Coumarate <=> 4-Hydroxystyrene. 4-Coumarate <=> 4-Hydroxystyrene + CO2 (R02952, EC 4.1.1.102). Catalysed by flavin prenyltransferase: ubiX.
- Dopamine <=> 3,4-Dihydroxyphenylacetaldehyde. Dopamine + H2O + Oxygen <=> 3,4-Dihydroxyphenylacetaldehyde + Ammonia + Hydrogen peroxide (R04300, EC 1.4.3.4). Catalysed by monoamine oxidase: CLAM6_18600.
- L-Tyrosine <=> 3-(4-Hydroxyphenyl)pyruvate. L-Tyrosine + 2-Oxoglutarate <=> 3-(4-Hydroxyphenyl)pyruvate + L-Glutamate (R00734, EC 2.6.1.1, 2.6.1.9). Catalysed by aspartate aminotransferase: phhC; histidinol-phosphate aminotransferase: CLAM6_00990, hisC, CLAM6_13720.
- Dimethylallyl diphosphate <=> tRNA containing 6-isopentenyladenosine. Dimethylallyl diphosphate + tRNA adenine <=> Diphosphate + tRNA containing 6-isopentenyladenosine (R01122, EC 2.5.1.75). Catalysed by tRNA dimethylallyltransferase: miaA (CLAM6_10680).
- Dimethylallyl diphosphate <=> 1-Hydroxy-2-methyl-2-butenyl 4-diphosphate. Dimethylallyl diphosphate + 2 Oxidized ferredoxin + H2O <=> 1-Hydroxy-2-methyl-2-butenyl 4-diphosphate + 2 Reduced ferredoxin + 2 H+ (R08210, EC 1.17.7.4). Catalysed by 4-hydroxy-3-methylbut-2-en-1-yl diphosphate reductase: ispH.
- Menaquinone <=> Menaquinol. Menaquinone + H+ + NADH <=> Menaquinol + NAD+ (R02964, EC 1.6.5.2). Catalysed by NAD(P)H dehydrogenase (quinone): wrbA (CLAM6_16570).
- Phylloquinol <=> Phylloquinone. Phylloquinone + NADH + H+ <=> Phylloquinol + NAD+ (R03816, EC 1.6.5.2). Catalysed by NAD(P)H dehydrogenase (quinone): wrbA.
- Diacetyl <=> (S)-Acetoin. Diacetyl + NADH + H+ <=> (S)-Acetoin + NAD+ (R09078, EC 1.1.1.304). Catalysed by meso-butanediol dehydrogenase / (S,S)-butanediol dehydrogenase / diacetyl reductase: CLAM6_12660.
- L-Valine <=> 3-Methyl-2-oxobutanoic acid. L-Valine + Pyruvate <=> 3-Methyl-2-oxobutanoic acid + L-Alanine (R01215, EC 2.6.1.66). Catalysed by alanine-synthesizing transaminase: CLAM6_28330.
- 2-Oxoglutarate <=> Succinyl-CoA. 2-Oxoglutarate + CoA + NAD+ <=> Succinyl-CoA + CO2 + NADH + H+ (R08549, EC 1.2.1.105). Catalysed by 2-oxoglutarate dehydrogenase E1 component: sucA (CLAM6_05170); dihydrolipoyl dehydrogenase: lpdG, CLAM6_11630; 2-oxoglutarate dehydrogenase E2 component (dihydrolipoamide succinyltransferase): sucB (CLAM6_05180).
- L-Glutamate <=> 2-Oxoglutarate. 2 L-Glutamate + NADP+ <=> L-Glutamine + 2-Oxoglutarate + NADPH + H+ (R00114, EC 1.4.1.13). Catalysed by glutamate synthase (NADPH) large chain: gltB (CLAM6_31050); glutamate synthase (NADPH) small chain: gltD (CLAM6_31040).
- L-Glutamate <=> L-Glutamyl 5-phosphate. ATP + L-Glutamate <=> ADP + L-Glutamyl 5-phosphate (R00239, EC 2.7.2.11). Catalysed by glutamate 5-kinase: proB (CLAM6_32970).
- L-Glutamate <=> N-Acetyl-L-glutamate. Acetyl-CoA + L-Glutamate <=> CoA + N-Acetyl-L-glutamate (R00259, EC 2.3.1.1). Catalysed by glutamate N-acetyltransferase / amino-acid N-acetyltransferase: argJ (CLAM6_07400); amino-acid N-acetyltransferase: argA (CLAM6_03980); N-acetylglutamate synthase: CLAM6_30850.
- N-Acetyl-L-glutamate <=> N-Acetyl-L-glutamate 5-phosphate. ATP + N-Acetyl-L-glutamate <=> ADP + N-Acetyl-L-glutamate 5-phosphate (R02649, EC 2.7.2.8). Catalysed by acetylglutamate kinase: argB (CLAM6_31900).
- L-Glutamate + L-Aspartate 4-semialdehyde <=> 2-Oxoglutarate + L-2,4-Diaminobutanoate (R06977, EC 2.6.1.76). Catalysed by diaminobutyrate-2-oxoglutarate transaminase: ectB (CLAM6_17480).
- Uroporphyrinogen I <=> Coproporphyrinogen I. Uroporphyrinogen I <=> Coproporphyrinogen I + 4 CO2 (R04972, EC 4.1.1.37). Catalysed by uroporphyrinogen decarboxylase: hemE.
- Heme <=> Heme O. Heme + H2O + trans,trans-Farnesyl diphosphate <=> Heme O + Diphosphate (R07411, EC 2.5.1.141). Catalysed by heme o synthase: cyoE (CLAM6_04520).
- Heme O <=> Heme A. Heme O + H2O + 2 Acceptor <=> Heme A + 2 Reduced acceptor (R07412, EC 1.17.99.9). Catalysed by heme a synthase: CLAM6_09640.
- 3-Phospho-D-glycerate <=> 3-Phospho-D-glyceroyl phosphate. ATP + 3-Phospho-D-glycerate <=> ADP + 3-Phospho-D-glyceroyl phosphate (R01512, EC 2.7.2.3). Catalysed by phosphoglycerate kinase: pgk (CLAM6_33950).
- 3-Phospho-D-glycerate <=> 3-Phosphonooxypyruvate. 3-Phospho-D-glycerate + NAD+ <=> 3-Phosphonooxypyruvate + NADH + H+ (R01513, EC 1.1.1.95). Catalysed by D-3-phosphoglycerate dehydrogenase / 2-oxoglutarate reductase: serA (CLAM6_00450).
- L-Serine <=> Pyruvate. L-Serine <=> Pyruvate + Ammonia (R00220, EC 4.3.1.17, 4.3.1.19). Catalysed by L-serine dehydratase: sdaB (CLAM6_30380); threonine dehydratase: ilvA1 (CLAM6_00240), eutB_2 (CLAM6_27630).
- L-Serine <=> O-Phospho-L-serine. O-Phospho-L-serine + H2O <=> L-Serine + Orthophosphate (R00582, EC 3.1.3.3). Catalysed by phosphoserine phosphatase: CLAM6_10520.
- O-Phospho-L-serine <=> 3-Phosphonooxypyruvate. O-Phospho-L-serine + 2-Oxoglutarate <=> 3-Phosphonooxypyruvate + L-Glutamate (R04173, EC 2.6.1.52). Catalysed by phosphoserine aminotransferase: serC (CLAM6_27290).
- L-Cystathionine <=> L-Homocysteine. L-Cystathionine + H2O <=> L-Homocysteine + Ammonia + Pyruvate (R01286, EC 4.4.1.13). Catalysed by cysteine-S-conjugate beta-lyase: CLAM6_32400.
- L-Homocysteine <=> L-Methionine. 5-Methyltetrahydrofolate + L-Homocysteine <=> Tetrahydrofolate + L-Methionine (R00946, EC 2.1.1.13). Catalysed by 5-methyltetrahydrofolate--homocysteine methyltransferase: metH (CLAM6_17520).
- 2-(2'-Methylthio)ethylmalic acid <=> 3-(2'-Methylthio)ethylmalic acid (R08620, EC 4.2.1.170). Catalysed by 3-isopropylmalate/(R)-2-methylmalate dehydratase large subunit: leuC.
- 2-Oxo-5-methylthiopentanoic acid <=> Homomethionine. 2-Oxo-5-methylthiopentanoic acid + L-Amino acid <=> Homomethionine + 2-Oxo acid (R08622, EC 2.6.1.-). Catalysed by branched-chain amino acid aminotransferase: ilvE.
- L-Homocysteine <=> L-Methionine. 5-Methyltetrahydropteroyltri-L-glutamate + L-Homocysteine <=> Tetrahydropteroyltri-L-glutamate + L-Methionine (R04405, EC 2.1.1.14). Catalysed by 5-methyltetrahydropteroyltriglutamate--homocysteine methyltransferase: metE (CLAM6_12620).
- L-Homocysteine <=> L-Methionine. S-Methyl-L-methionine + L-Homocysteine <=> 2 L-Methionine (R11063, EC 2.1.1.10). Catalysed by homocysteine S-methyltransferase: ybgG (CLAM6_18670).
- D-Glycerate <=> 2-Phospho-D-glycerate. D-Glycerate + ATP <=> 2-Phospho-D-glycerate + ADP (R08572, EC 2.7.1.165). Catalysed by glycerate 2-kinase: CLAM6_23770.
- 2-Phospho-D-glycerate <=> Phosphoenolpyruvate. 2-Phospho-D-glycerate <=> Phosphoenolpyruvate + H2O (R00658, EC 4.2.1.11). Catalysed by enolase 1/2/3: eno (CLAM6_31010).
- 2-Phospho-D-glycerate <=> 3-Phospho-D-glycerate (R01518, EC 5.4.2.12). Catalysed by 2,3-bisphosphoglycerate-independent phosphoglycerate mutase: gpmI (CLAM6_00330).
- Ammonia <=> L-Glutamine. L-Glutamine + H2O <=> L-Glutamate + Ammonia (R00256, EC 3.5.1.2, 6.3.5.5). Catalysed by glutaminase: glsA (CLAM6_08020); carbamoyl-phosphate synthase large subunit: carB; carbamoyl-phosphate synthase small subunit: carA.
- L-Proline <=> (S)-1-Pyrroline-5-carboxylate. L-Proline + NAD+ <=> (S)-1-Pyrroline-5-carboxylate + NADH + H+ (R01248, EC 1.5.1.2). Catalysed by pyrroline-5-carboxylate reductase: proC_1 (CLAM6_01970), proC_2 (CLAM6_07820).
- L-Proline <=> (S)-1-Pyrroline-5-carboxylate. L-Proline + NADP+ <=> (S)-1-Pyrroline-5-carboxylate + NADPH + H+ (R01251, EC 1.5.1.2). Catalysed by pyrroline-5-carboxylate reductase: proC_1, proC_2.
- L-Proline <=> (S)-1-Pyrroline-5-carboxylate. L-Proline + Quinone <=> (S)-1-Pyrroline-5-carboxylate + Hydroquinone (R01253, EC 1.5.5.2). Catalysed by RHH-type transcriptional regulator, proline utilization regulon repressor / proline dehydrogenase / delta 1-pyrroline-5-carboxylate dehydrogenase: CLAM6_11200.
- ATP + Glycerol <=> ADP + sn-Glycerol 3-phosphate (R00847, EC 2.7.1.30). Catalysed by glycerol kinase: glpK1 (CLAM6_24300).
- ATP + Glycerone <=> ADP + Glycerone phosphate (R01011, EC 2.7.1.29). Catalysed by glycerone kinase: CLAM6_25690.
- Links D-Glyceraldehyde and D-Glycerate. D-Glyceraldehyde + NAD+ + H2O <=> D-Glycerate + NADH + H+ (R01752, EC 1.2.1.3). Catalysed by aldehyde dehydrogenase (NAD+): CLAM6_20610.
- CDP-diacylglycerol <=> Phosphatidylserine. CDP-diacylglycerol + L-Serine <=> CMP + Phosphatidylserine (R01800, EC 2.7.8.8). Catalysed by CDP-diacylglycerol---serine O-phosphatidyltransferase: pssA (CLAM6_32640).
- Phosphatidylserine <=> Phosphatidylethanolamine. Phosphatidylserine <=> Phosphatidylethanolamine + CO2 (R02055, EC 4.1.1.65). Catalysed by phosphatidylserine decarboxylase: psd (CLAM6_10580).
- Phosphatidate <=> CDP-diacylglycerol. CTP + Phosphatidate <=> Diphosphate + CDP-diacylglycerol (R01799, EC 2.7.7.41). Catalysed by phosphatidate cytidylyltransferase: CLAM6_31560.
- Phosphatidate <=> 1-Acyl-sn-glycerol 3-phosphate. Phosphatidate + CoA <=> 1-Acyl-sn-glycerol 3-phosphate + Acyl-CoA (R02241, EC 2.3.1.51). Catalysed by 1-acyl-sn-glycerol-3-phosphate acyltransferase: lptA (CLAM6_33210).
- 1,2-Diacyl-sn-glycerol <=> Phosphatidate. ATP + 1,2-Diacyl-sn-glycerol <=> ADP + Phosphatidate (R02240, EC 2.7.1.107). Catalysed by diacylglycerol kinase (ATP): dgkA (CLAM6_30650).
- Phosphatidylcholine <=> (9Z,12Z,15Z)-Octadecatrienoic acid. Phosphatidylcholine + H2O <=> 1-Acyl-sn-glycero-3-phosphocholine + (9Z,12Z,15Z)-Octadecatrienoic acid (R07859, EC 3.1.1.4). Catalysed by phospholipase A1/A2: CLAM6_28170.
- Phosphatidylcholine <=> (9Z,12Z,15Z)-Octadecatrienoic acid. Phosphatidylcholine + H2O <=> 2-Acyl-sn-glycero-3-phosphocholine + (9Z,12Z,15Z)-Octadecatrienoic acid (R07860, EC 3.1.1.32). Catalysed by phospholipase A1/A2: CLAM6_28170.
- Phosphatidylethanolamine <=> Phosphatidyl-N-methylethanolamine. S-Adenosyl-L-methionine + Phosphatidylethanolamine <=> S-Adenosyl-L-homocysteine + Phosphatidyl-N-methylethanolamine (R02056, EC 2.1.1.17). Catalysed by phosphatidylethanolamine/phosphatidyl-N-methylethanolamine N-methyltransferase: CLAM6_29970.
- Phosphatidyl-N-methylethanolamine <=> Phosphatidyl-N-dimethylethanolamine. S-Adenosyl-L-methionine + Phosphatidyl-N-methylethanolamine <=> S-Adenosyl-L-homocysteine + Phosphatidyl-N-dimethylethanolamine (R03424, EC 2.1.1.71). Catalysed by phosphatidylethanolamine/phosphatidyl-N-methylethanolamine N-methyltransferase: CLAM6_29970.
- Phosphatidyl-N-dimethylethanolamine <=> Phosphatidylcholine. S-Adenosyl-L-methionine + Phosphatidyl-N-dimethylethanolamine <=> S-Adenosyl-L-homocysteine + Phosphatidylcholine (R01320, EC 2.1.1.71). Catalysed by phosphatidylethanolamine/phosphatidyl-N-methylethanolamine N-methyltransferase: CLAM6_29970.
